AGORA2 Staphylococcus aureus M1142: Squalene and cholesterol synthesis
Organism: Staphylococcus aureus M1142
5 reactions and 5 genes.

1. Hydroxymethylglutaryl CoA synthase, EC 2.3.3.10
   CoA + H+ + Hydroxymethylglutaryl-CoA ⇌ Acetoacetyl-CoA + Acetyl-CoA + H2O  (cytosol)
   Genes: WW9_RS13855

2. Mevalonate Kinase (ATP) Cytosol
   ATP + (R)-mevalonate → (R)-5-phosphonatomevalonate(3-) + ADP + H+  (cytosol)
   Genes: WW9_RS04370

3. Phosphomevalonate Kinase, Cytosol
   (R)-5-phosphonatomevalonate(3-) + ATP → (R)-5-Diphosphomevalonate + ADP  (cytosol)
   Genes: WW9_RS04380

4. Diphosphomevalonate Decarboxylase, Cytosol
   (R)-5-Diphosphomevalonate + ATP → ADP + CO2 + Isopentenyl diphosphate + phosphate  (cytosol)
   Genes: WW9_RS04375

5. Isopentenyl-Diphosphate D-Isomerase, EC 5.3.3.2
   Isopentenyl diphosphate ⇌ Dimethylallyl diphosphate  (cytosol)
   Genes: WW9_RS12865